One subsystem of Aliivibrio_sp_A21_bc65_testmultiplegenomes (TheMEMOLab/SalmonMicrobialGenomeAtlas_SMGA), a genome-scale metabolic model of an organism or community that the file does not name: 9 reactions and 7 genes.
The model file names no subsystems; reactions are grouped by the subsystem or pathway that their identifiers have in BiGG, VMH, KEGG or MetaCyc, so a group may be only a fragment of its pathway.

reaction | equation | compartment | EC | gene rule | PMID
GTP 7 8 8 9 dihydrolase diphosphate forming | 3 H2O + GTP => 3 H+ + Diphosphate + Formate + 2 5 Diamino 6 hydroxy 4 5 phosphoribosylamino pyrimidine | cytosol | 3.5.4.25 | Aliivibrio_sp._A21_bc65__testmultiplegenomes.RAST.CDS.1453 or Aliivibrio_sp._A21_bc65__testmultiplegenomes.RAST.CDS.948 | -
2 5 Diamino 6 hydroxy 4 5 phosphoribosylamino pyrimidine 2 aminohydrolase | H2O + H+ + 2 5 Diamino 6 hydroxy 4 5 phosphoribosylamino pyrimidine => Ammonium + 5-Amino-6-(5'-phosphoribosylamino)uracil | cytosol | 3.5.4.26 | Aliivibrio_sp._A21_bc65__testmultiplegenomes.RAST.CDS.1455 | -
5 amino 6 5 phosphoribitylaminouracil NADP plus 1 oxidoreductase | NADP+ + 5-Amino-6-(5'-phosphoribitylamino)uracil <=> H+ + NADPH + 5-Amino-6-(5'-phosphoribosylamino)uracil | cytosol | 1.1.1.193 | Aliivibrio_sp._A21_bc65__testmultiplegenomes.RAST.CDS.1455 | -
D ribulose 5 phosphate formate lyase L 3 4 dihydroxybutan 2 one 4 phosphate forming | D-Ribulose 5-phosphate => H+ + Formate + 3,4-dihydroxy-2-butanone 4-phosphate | cytosol | 4.1.99.12 | Aliivibrio_sp._A21_bc65__testmultiplegenomes.RAST.CDS.1453 | -
5 amino 6 D ribitylaminouracil butanedionetransferase | 4-(1-D-Ribitylamino)-5-aminouracil + 3,4-dihydroxy-2-butanone 4-phosphate => 2 H2O + H+ + Phosphate + 6,7-Dimethyl-8-(1-D-ribityl)lumazine | cytosol | 2.5.1.78 | Aliivibrio_sp._A21_bc65__testmultiplegenomes.RAST.CDS.1452 | -
6 7 Dimethyl 8 1 D ribityllumazine 6 7 dimethyl 8 1 D ribityllumazine 2 3 butanediyltransferase | H+ + 2 6,7-Dimethyl-8-(1-D-ribityl)lumazine => Riboflavin + 4-(1-D-Ribitylamino)-5-aminouracil | cytosol | 2.5.1.9 | Aliivibrio_sp._A21_bc65__testmultiplegenomes.RAST.CDS.653 or Aliivibrio_sp._A21_bc65__testmultiplegenomes.RAST.CDS.1454 | -
ATP riboflavin 5 phosphotransferase | ATP + Riboflavin <=> H+ + ADP + FMN | cytosol | 2.7.1.26 | Aliivibrio_sp._A21_bc65__testmultiplegenomes.RAST.CDS.1690 | -
ATP FMN adenylyltransferase | ATP + FMN => Diphosphate + FAD | cytosol | 2.7.7.2 | Aliivibrio_sp._A21_bc65__testmultiplegenomes.RAST.CDS.1690 | -
2 5 diamino 6 ribitylamino 43H pyrimidinone 5 phosphate deaminase | H2O + H+ + 2,5-diamino-6-ribitylamino-4(3H)-pyrimidinone 5'-phosphate => Ammonium + 5-Amino-6-(5'-phosphoribitylamino)uracil | cytosol | 3.5.4.- | Aliivibrio_sp._A21_bc65__testmultiplegenomes.RAST.CDS.1455 | -

Genes: Aliivibrio_sp._A21_bc65__testmultiplegenomes.RAST.CDS.653, Aliivibrio_sp._A21_bc65__testmultiplegenomes.RAST.CDS.1454, Aliivibrio_sp._A21_bc65__testmultiplegenomes.RAST.CDS.1690, Aliivibrio_sp._A21_bc65__testmultiplegenomes.RAST.CDS.1453, Aliivibrio_sp._A21_bc65__testmultiplegenomes.RAST.CDS.948, Aliivibrio_sp._A21_bc65__testmultiplegenomes.RAST.CDS.1455, Aliivibrio_sp._A21_bc65__testmultiplegenomes.RAST.CDS.1452

Subsystem: Riboflavin metabolism